SRR9205640.asm1 (Gibbons-Lab/2021_microbiome_course_data): Anaplerotic Reactions
Organism: an organism or community that the file does not name
4 reactions and 4 genes.
The model file names no subsystems; reactions are grouped by the subsystem or pathway that their identifiers have in BiGG, VMH, KEGG or MetaCyc, so a group may be only a fragment of its pathway.

1. Malic enzyme (NAD) (ME1), EC 1.1.1.38, 1.1.1.39
   L-Malate + NAD+ → CO2 + NADH + Pyruvate  (cytosol)
   Genes: k141_52_156
   Rhea 12653, 12654; KEGG R00214; MetaNetX MNXR101446

2. Malic enzyme (NADP) (ME2), EC 1.1.1.40
   L-Malate + NADP+ → CO2 + NADPH + Pyruvate  (cytosol)
   Genes: k141_52_156
   Rhea 18253, 18254; KEGG R00216; MetaNetX MNXR101443

3. Inorganic diphosphatase (PPA), EC 3.6.1.1
   H2O + Diphosphate → H+ + 2 Phosphate  (cytosol)
   Genes: k141_16_50 or k141_22_62
   Rhea 24576, 24577; KEGG R00004; MetaNetX MNXR100808

4. Phosphoenolpyruvate carboxykinase (PPCK), EC 4.1.1.49
   ATP + Oxaloacetate → ADP + CO2 + Phosphoenolpyruvate  (cytosol)
   Genes: k141_15_68
   Rhea 18617, 18618; KEGG R00341; MetaNetX MNXR103099

Genes: k141_52_156, k141_16_50, k141_22_62, k141_15_68